De Novo Triacylglycerol Biosynthesis TG(14:0/24:0/16:1(9Z)) (SMP0016364, PW017239)

Organism: Homo sapiens
Category: Metabolite Pathway / Metabolic

Summary
A triglyceride (TG, triacylglycerol, TAG, or triacylglyceride) is an ester derived from glycerol and three fatty acids. Triglycerides are the main constituents of body fat in humans and other animals, as well as vegetable fat. They are also present in the blood to enable the bidirectional transference of adipose fat and blood glucose from the liver, and are a major component of human skin oils. (Wikipedia) De novo biosynthesis of triglycerides is also known as the phosphatidic acid pathway, and it is mainly associated with the liver and adipose tissue. All membrane-localized enzymes are coloured dark green in the image. First, dihydroxyacetone phosphate (or glycerone phosphate) from glycolysis is used by the cytosolic enzyme glycerol-3-phosphate dehydrogenase [NAD(+)] to synthesize sn-glycerol 3-phosphate. Second, the mitochondrial outer membrane enzyme glycerol-3-phosphate acyltransferase esterifies an acyl-group to the sn-1 position of sn-glycerol 3-phosphate to form 1-acyl-sn-glycerol 3-phosphate (lysophosphatidic acid or LPA). The next three steps are localized to the endoplasmic reticulum membrane. The enzyme 1-acyl-sn-glycerol-3-phosphate acyltransferase converts LPA into phosphatidic acid (1,2-diacyl-sn-glycerol 3-phosphate) by esterifying an acyl-group to the sn-2 position of the glycerol backbone. Next, magnesium-dependent phosphatidate phosphatase catalyzes the conversion of phosphatidic acid into diacylglycerol. Last, the enzyme diacylglycerol O-acyltransferase synthesizes triacylglycerol from diacylglycerol and a fatty acyl-CoA.

Proteins
Glycerol-3-phosphate acyltransferase 1, mitochondrial (GPAM, Q9HCL2); Glycerol-3-phosphate dehydrogenase [NAD(+)], cytoplasmic (GPD1, P21695); 1-acyl-sn-glycerol-3-phosphate acyltransferase alpha (AGPAT1, Q99943); Diacylglycerol O-acyltransferase 1 (DGAT1, O75907); Phosphatidate phosphatase LPIN1 (LPIN1, Q14693)

Metabolites
Coenzyme A; DG(14:0/24:0/0:0); Dihydroxyacetone phosphate; Glycerol 3-phosphate; Hydrogen Ion; LPA(14:0/0:0); NAD; NADH; PA(14:0/24:0); Palmitoleyl-CoA; Phosphate; TG(14:0/24:0/16:1(9Z)); Tetracosanoyl-CoA; Tetradecanoyl-CoA; Water

Steps
1. NADH + Dihydroxyacetone phosphate + Hydrogen Ion => NAD + Glycerol 3-phosphate; catalyst: Glycerol-3-phosphate dehydrogenase [NAD(+)], cytoplasmic (GPD1)
2. Tetradecanoyl-CoA + Glycerol 3-phosphate => Coenzyme A + LPA(14:0/0:0); catalyst: Glycerol-3-phosphate acyltransferase 1, mitochondrial (GPAM)
3. Tetracosanoyl-CoA + LPA(14:0/0:0) => Coenzyme A + PA(14:0/24:0); catalyst: 1-acyl-sn-glycerol-3-phosphate acyltransferase alpha (AGPAT1)
4. Water + PA(14:0/24:0) => DG(14:0/24:0/0:0) + Phosphate; catalyst: Phosphatidate phosphatase LPIN1 (LPIN1)
5. DG(14:0/24:0/0:0) + Palmitoleyl-CoA => Coenzyme A + TG(14:0/24:0/16:1(9Z)); catalyst: Diacylglycerol O-acyltransferase 1 (DGAT1)

Linked pathways
Glycolysis via Dihydroxyacetone phosphate

References
PMID 18238778, PMID 21873652, PMID 16214399, PMID 8944226, PMID 24549054, PMID 7772607, PMID 14702039, PMID 17974005